GCA_002222615.2 (dienerlab/2026_strain_course): guanine and guanosine salvage II
Organism: an organism or community that the file does not name
19 reactions and 3 genes.

- H2O + Adenosine => Adenine + D-Ribose in the cytosol. Adenosine ribohydrolase (EC 3.2.2.1), encoded by CP022412_2_463.
- H2O + Xanthosine <=> D-Ribose + XAN in the cytosol. Xanthosine ribohydrolase (EC 3.2.2.1), encoded by CP022412_2_463.
- H2O + Nebularine <=> D-Ribose + Purine in the cytosol. N-D-ribosylpurine ribohydrolase (EC 3.2.2.1), encoded by CP022412_2_463.
- H2O + Nebularine <=> Purine + beta-D-Ribofuranose in the cytosol. N-D-ribosylpurine ribohydrolase (EC 3.2.2.1), encoded by CP022412_2_463.
- H2O + Adenosine <=> Adenine + beta-D-Ribofuranose in the cytosol. Adenosine ribohydrolase (EC 3.2.2.1), encoded by CP022412_2_463.
- PRPP + Adenine => H+ + AMP + PPi in the cytosol. AMP:diphosphate phospho-D-ribosyltransferase (EC 2.4.2.7), encoded by CP022412_2_770.
- H2O + Guanosine <=> Guanine + beta-D-Ribofuranose in the cytosol. Guanosine ribohydrolase (EC 3.2.2.1), encoded by CP022412_2_463.
- PRPP + Guanine => H+ + PPi + GMP in the cytosol. GMP:diphosphate 5-phospho-alpha-D-ribosyltransferase (EC 2.4.2.22), encoded by CP022412_2_770.
- H2O + Inosine <=> HYXN + beta-D-Ribofuranose in the cytosol. Inosine ribohydrolase (EC 3.2.2.1), encoded by CP022412_2_463.
- PRPP + HYXN => H+ + PPi + IMP in the cytosol. IMP:diphosphate phospho-D-ribosyltransferase (EC 2.4.2.8), no gene assigned.
- H2O + Xanthosine <=> XAN + beta-D-Ribofuranose in the cytosol. Xanthosine ribohydrolase (EC 3.2.2.1), encoded by CP022412_2_463.
- PRPP + XAN => H+ + PPi + XMP in the cytosol. XMP:pyrophosphate phosphoribosyltransferase (EC 2.4.2.22), encoded by CP022412_2_2058.
- H2O + N-Ribosylnicotinamide => H+ + D-Ribose + Nicotinamide in the cytosol. N-Ribosylnicotinamide ribohydrolase (EC 3.2.2.1), encoded by CP022412_2_463.
- H2O + Guanosine => D-Ribose + Guanine in the cytosol. Guanosine ribohydrolase (EC 3.2.2.1), encoded by CP022412_2_463.
- H2O + Inosine => D-Ribose + HYXN in the cytosol. Inosine ribohydrolase (EC 3.2.2.1), encoded by CP022412_2_463.
- PRPP + Mercaptopurine <=> PPi + 6-Thioinosine 5'-monophosphate in the cytosol. 6-thioinosine 5'-monophosphate:diphosphate phospho-D-ribosyltransferase (EC 2.4.2.8), no gene assigned.
- PRPP + 6-Methylmercaptopurine => PPi + 6-Methylthioinosine-5'-monophosphate in the cytosol. 6-methylthiopurine 5'-monophosphate ribonucleotide:diphosphate phospho-D-ribosyltransferase (EC 2.4.2.8), no gene assigned.
- PRPP + Thioguanine <=> PPi + 6-Thioguanosine monophosphate in the cytosol. 6-thioguanosine monophosphate:diphosphate phospho-D-ribosyltransferase (EC 2.4.2.8), no gene assigned.
- H2O + N-Ribosylnicotinamide => H+ + Nicotinamide + beta-D-Ribofuranose in the cytosol. N-ribosylnicotinamide ribohydrolase (EC 3.2.2.1), encoded by CP022412_2_463.